AGORA2 Escherichia coli O104 H4 str C236 11: Steroid metabolism
Organism: Escherichia coli O104 H4 str C236 11
3 reactions and 5 genes.

1. 3alpha,7alpha,24-trihydroxy-5beta-cholestanoyl-CoA oxidoreductase (NAD)
   25(S)-trihydroxycoprostanoyl-CoA + NAD+ ⇌ 3a,7a-Dihydroxy-5b-24-oxocholestanoyl-CoA + H+ + NADH  (cytosol)
   Genes: EUBG_RS10465 or EUBG_RS02220

2. 11-Deoxycorticosterone ketol-isomerase
   11-deoxycorticosterone ⇌ 20-Hydroxy-3-oxopregn-4-en-21-al  (cytosol)
   Genes: EUBG_RS08190 or WP_000724173.1

3. 20Alpha-Hydroxycholesterol, Hydrogen-Donor:Oxygen Oxidoreductase (17-Alpha-Hydroxylating), EC 1.14.99.9
   20-hydroxycholesterol + H+ + NADPH + O2 → 17Alpha,20Alpha-Dihydroxycholesterol + H2O + NADP+  (cytosol)
   Genes: WP_000105636.1

Genes: EUBG_RS10465, EUBG_RS02220, EUBG_RS08190, WP_000724173.1, WP_000105636.1